One subsystem of AGORA2 Escherichia coli O104 H4 str Ec11 4984, a genome-scale metabolic model of Escherichia coli O104 H4 str Ec11 4984, version 2.01: 13 reactions and 23 genes.

1. D-Glutamate hydro-lyase (cyclizing)
   D-Glutamate <-> 5-Oxo-D-proline + H2O  (cytosol)
   Genes: BAE68_RS07855

2. glutamate racemase, EC 5.1.1.3
   D-Glutamate <-> L-glutamate  (cytosol)
   Genes: 1240761.3.3159.peg
   MetaNetX MNXR31606

3. 4-aminobutyrate transaminase, EC 2.6.1.19
   4-Aminobutanoate + 2-Oxoglutarate <-> L-glutamate + Succinic semialdehyde  (cytosol)
   Genes: BAE68_RS08060 or BAE68_RS00305
   MetaNetX MNXR30569

4. L-Alanine Transaminase, EC 2.6.1.2
   2-Oxoglutarate + L-alanine <-> L-glutamate + Pyruvate  (cytosol)
   Genes: 1240761.3.1216.peg
   Rhea 19456; KEGG R00258; MetaNetX MNXR95698

5. ATP:L-glutamate 1-phosphotransferase
   ATP + L-glutamate + H+ <-> ADP + L-Glutamyl 1-phosphate  (cytosol)
   Genes: BAE68_RS09500 or WP_000111269.1

6. Glutamine Synthetase, EC 6.3.1.2
   ATP + L-glutamate + Ammonium -> ADP + L-glutamine + H+ + phosphate  (cytosol)
   Genes: 1240761.3.3049_18.peg
   Rhea 16172; KEGG R00253; MetaNetX MNXR100024

7. glutaminase, EC 1.4.1.13, 1.4.7.1, 3.5.1.2, 3.5.1.38, 4.3.3.6, 6.3.4.2, 6.3.5.2, 6.3.5.4, 6.3.5.5
   L-glutamine + H2O -> L-glutamate + Ammonium  (cytosol)
   Genes: 1240761.3.254.peg or 1240761.3.4194.peg
   Rhea 15892; KEGG R00256; MetaNetX MNXR100030

8. Glutamate Decarboxylase, EC 4.1.1.15
   L-glutamate + H+ -> 4-Aminobutanoate + CO2  (cytosol)
   Genes: (BAE68_RS13075 or BAE68_RS01105) or (WP_001295380.1 or WP_000978647.1)
   Rhea 17788; KEGG R00261; MetaNetX MNXR95942

9. glutamate dehydrogenase (NADP), EC 1.4.1.4
   L-glutamate + H2O + NADP+ <-> 2-Oxoglutarate + H+ + NADPH + Ammonium  (cytosol)
   Genes: 1240761.3.579_8.peg
   MetaNetX MNXR82980

10. L-Glutamate:NADP+ oxidoreductase (transaminating), EC 1.4.1.13
   2 L-glutamate + NADP+ <-> 2-Oxoglutarate + L-glutamine + H+ + NADPH  (cytosol)
   Genes: BAE68_RS11470 and (BAE68_RS11475 or BAE68_RS07915)
   MetaNetX MNXR31609

11. glutamate synthase (NADH2), EC 1.4.1.13
   2-Oxoglutarate + L-glutamine + H+ + NADH -> 2 L-glutamate + NAD+  (cytosol)
   Genes: 1240761.3.1408_2.peg or 1240761.3.1847_2.peg or 1240761.3.2290_1.peg or 1240761.3.2291_2.peg
   MetaNetX MNXR31608

12. 1-pyrroline-5-carboxylate dehydrogenase, EC 1.5.1.12
   1-Pyrroline-5-carboxylate + 2 H2O + NAD+ -> L-glutamate + H+ + NADH  (cytosol)
   Genes: BAE68_RS24275
   MetaNetX MNXR69619

13. 1-pyrroline-5-carboxylate dehydrogenase, EC 1.5.1.12
   L-Glutamate 5-semialdehyde + H2O + NAD+ -> L-glutamate + 2 H+ + NADH  (cytosol)
   Genes: BAE68_RS24275
   MetaNetX MNXR32297

Subsystem: Glutamate metabolism